Recon2.2_FBC_gene_names_fixed (PhysiCelldFBA/dfba_sbml_models): Drug metabolism (part 2 of 3)
Organism: an organism or community that the file does not name
526 reactions and 49 genes.
The model file names no subsystems; reactions are grouped by the subsystem or pathway that their identifiers have in BiGG, VMH, KEGG or MetaCyc, so a group may be only a fragment of its pathway.

156. EPOXTACitr
   31-O-Desmethyl,19-Hydroxy,37, 39-Epoxy-tacrolimus [cytoplasm] <-> 31-O-Desmethyl,19-Hydroxy,37, 39-Epoxy-tacrolimus [endoplasmic reticulum]

157. glucuronidation of 3-methoxy-acetaminophen in hepatocytes
   3-methoxy-acetaminophen + S-adenosyl-L-homocysteine + UDP-alpha-D-glucuronate(3-) -> S-adenosyl-L-methionine + glucuronide-conjugate of 3-methoxy-acetaminophen + UDP(3-)  (endoplasmic reticulum)
   Genes: HGNC_12530 or HGNC_12538 or HGNC_12541

158. GLC3MEACPitr
   glucuronide-conjugate of 3-methoxy-acetaminophen [cytoplasm] <-> glucuronide-conjugate of 3-methoxy-acetaminophen [endoplasmic reticulum]

159. demethylation of rosuvastatin in hepatocytes
   2 S-adenosyl-L-homocysteine + H+ + NADPH(4-) + dioxygen + rosuvastatin -> 2 S-adenosyl-L-methionine + hydrogen peroxide + NADP(3-) + N-desmethyl-rosuvastatin  (endoplasmic reticulum)
   Genes: HGNC_2621 or HGNC_2623

160. NDERSVitr
   N-desmethyl-rosuvastatin [cytoplasm] <-> N-desmethyl-rosuvastatin [endoplasmic reticulum]

161. CRVSM31itr
   cerivastatin-M31 [cytoplasm] <-> cerivastatin-M31 [endoplasmic reticulum]

162. CRVSM22itr
   cerivastatin-M22 [endoplasmic reticulum] <-> cerivastatin-M22 [cytoplasm]

163. de-lactonization of cerivastatin-M22 to cerivastatin-M1 in hepatocytes
   S-adenosyl-L-homocysteine + cerivastatin-M22 + H2O + H+ -> S-adenosyl-L-methionine + cerivastatin-M1  (cytoplasm)

164. formation of 3-methoxy-acetaminophen in hepatocytes
   3-hydroxy-acetaminophen + S-adenosyl-L-methionine -> 3-methoxy-acetaminophen + S-adenosyl-L-homocysteine + H+  (cytoplasm)

165. sulphation of 3-methoxy-acetaminophen in hepatocytes
   3-methoxy-acetaminophen + S-adenosyl-L-homocysteine + 3'-phosphonato-5'-adenylyl sulfate(4-) -> S-adenosyl-L-methionine + adenosine 3',5'-bismonophosphate(4-) + sulphate-conjugate-3-methoxy-acetaminophen  (cytoplasm)

166. thioesterase/ hydrolase for release of des-isoproylpropionic-acid-fluvastatin in hepatocytes
   2 S-adenosyl-L-methionine + H2O + des-isoproylpropionic-acid-fluvastatin-CoA -> 2 S-adenosyl-L-homocysteine + coenzyme A(4-) + 2 H+ + des-isoproylpropionic-acid-fluvastatin  (cytoplasm)

167. demethylation of AM1A to AM1A4N in hepatocytes
   S-adenosyl-L-homocysteine + AM1A (cyclosporine) + H+ -> AM1A4N (cyclosporine) + S-adenosyl-L-methionine  (cytoplasm)

168. efflux of AM1A4N-cyclosporine into bile
   AM1A4N (cyclosporine) [cytoplasm] + ATP(4-) [cytoplasm] + H2O [cytoplasm] -> ADP(3-) [cytoplasm] + AM1A4N (cyclosporine) [extracellular space] + H+ [cytoplasm] + phosphate [cytoplasm]

169. demethylation of AM1c9 to AM1c4N9 in hepatocytes (alternative mechanism)
   S-adenosyl-L-homocysteine + AM1c9 (cyclosporine) + H+ -> AM1c4N9 (cyclosporine) + S-adenosyl-L-methionine  (cytoplasm)

170. efflux of AM1c4N9-cyclosporine into bile
   AM1c4N9 (cyclosporine) [cytoplasm] + ATP(4-) [cytoplasm] + H2O [cytoplasm] -> ADP(3-) [cytoplasm] + AM1c4N9 (cyclosporine) [extracellular space] + H+ [cytoplasm] + phosphate [cytoplasm]

171. demethylation of AM9 to AM4N9 in hepatocytes
   S-adenosyl-L-homocysteine + AM9 (cyclosporine) + H+ -> AM4N9 (cyclosporine) + S-adenosyl-L-methionine  (cytoplasm)

172. efflux of AM4N9-cyclosporine into hepatic vein
   AM4N9 (cyclosporine) [cytoplasm] <-> AM4N9 (cyclosporine) [extracellular space]

173. efflux of AM4N9-cyclosporine into bile
   AM4N9 (cyclosporine) [cytoplasm] + ATP(4-) [cytoplasm] + H2O [cytoplasm] -> ADP(3-) [cytoplasm] + AM4N9 (cyclosporine) [extracellular space] + H+ [cytoplasm] + phosphate [cytoplasm]

174. AM4N9CSitr
   AM4N9 (cyclosporine) [endoplasmic reticulum] <-> AM4N9 (cyclosporine) [cytoplasm]

175. demethylation of cyclosporine to AM4N in hepatocytes
   S-adenosyl-L-homocysteine + cyclosporine + H+ -> AM4N (cyclosporine) + S-adenosyl-L-methionine  (cytoplasm)

176. efflux of AM4N-cyclosporine into bile
   AM4N (cyclosporine) [cytoplasm] + ATP(4-) [cytoplasm] + H2O [cytoplasm] -> ADP(3-) [cytoplasm] + AM4N (cyclosporine) [extracellular space] + H+ [cytoplasm] + phosphate [cytoplasm]

177. efflux of AM4N (cyclosporine) into portal blood
   AM4N (cyclosporine) [cytoplasm] <-> AM4N (cyclosporine) [extracellular space]

178. AM4NCSitr
   AM4N (cyclosporine) [cytoplasm] <-> AM4N (cyclosporine) [endoplasmic reticulum]

179. oxidation of AM4N to AM4N9 in hepatocytes
   AM4N (cyclosporine) + H+ + NADPH(4-) + dioxygen -> AM4N9 (cyclosporine) + H2O + NADP(3-)  (endoplasmic reticulum)

180. de-lactonization of cerivastatin-M31 to cerivastatin-M23 in hepatocytes
   S-adenosyl-L-homocysteine + cerivastatin-M31 + H2O + H+ -> S-adenosyl-L-methionine + cerivastatin-M23  (cytoplasm)

181. efflux of cerivastatin-M23 into bile
   ATP(4-) [cytoplasm] + cerivastatin-M23 [cytoplasm] + H2O [cytoplasm] -> ADP(3-) [cytoplasm] + cerivastatin-M23 [extracellular space] + H+ [cytoplasm] + phosphate [cytoplasm]
   Genes: HGNC_74

182. exit of cerivastatin-M23 into hepatic vein
   cerivastatin-M23 [cytoplasm] <-> cerivastatin-M23 [extracellular space]

183. exit of des-isoproylpropionic-acid-fluvastatin into hepatic vein
   des-isoproylpropionic-acid-fluvastatin [cytoplasm] <-> des-isoproylpropionic-acid-fluvastatin [extracellular space]

184. PAPitr
   adenosine 3',5'-bismonophosphate(4-) [endoplasmic reticulum] <-> adenosine 3',5'-bismonophosphate(4-) [cytoplasm]

185. efflux of sulphate-conjugate-3-methoxy-acetaminophen into hepatic vein
   ATP(4-) [cytoplasm] + H2O [cytoplasm] + sulphate-conjugate-3-methoxy-acetaminophen [cytoplasm] -> ADP(3-) [cytoplasm] + H+ [cytoplasm] + phosphate [cytoplasm] + sulphate-conjugate-3-methoxy-acetaminophen [extracellular space]

186. 3MEACMPitr
   3-methoxy-acetaminophen [cytoplasm] <-> 3-methoxy-acetaminophen [endoplasmic reticulum]

187. exit of cerivastatin-M1 into hepatic vein
   cerivastatin-M1 [cytoplasm] <-> cerivastatin-M1 [extracellular space]

188. efflux of cerivastatin-M1 into bile
   ATP(4-) [cytoplasm] + cerivastatin-M1 [cytoplasm] + H2O [cytoplasm] -> ADP(3-) [cytoplasm] + cerivastatin-M1 [extracellular space] + H+ [cytoplasm] + phosphate [cytoplasm]
   Genes: HGNC_74

189. hydroxylation of cerivastatin-M1 to M24 in hepatocytes
   cerivastatin-M1 + H+ + NADPH(4-) + dioxygen -> cerivastatin-M24 + H2O + NADP(3-)  (endoplasmic reticulum)
   Genes: HGNC_2622 or HGNC_2637

190. glucuronidation of cerivastatin-M1
   cerivastatin-M1 + UDP-alpha-D-glucuronate(3-) -> cerivastatin-M1-glucuronide + H+ + UDP(3-)  (endoplasmic reticulum)
   Genes: HGNC_12530 or HGNC_12535

191. beta-glucuronidase of cerivastatin-M1-glucuronide to M1 form
   cerivastatin-M1-glucuronide + H2O -> cerivastatin-M1 + D-glucuronate  (endoplasmic reticulum)
   Genes: HGNC_4696

192. hydroxylation of cerivastatin to M23 in hepatocytes
   cerivastatin + H+ + NADPH(4-) + dioxygen -> cerivastatin-M23 + H2O + NADP(3-)  (endoplasmic reticulum)
   Genes: HGNC_2622

193. glucuronidation of cerivastatin-M23
   cerivastatin-M23 + UDP-alpha-D-glucuronate(3-) -> cerivastatin-M23-glucuronide + H+ + UDP(3-)  (endoplasmic reticulum)
   Genes: HGNC_12530 or HGNC_12535

194. beta-glucuronidase of cerivastatin-M23-glucuronide to M23 form
   cerivastatin-M23-glucuronide + H2O -> cerivastatin-M23 + D-glucuronate  (endoplasmic reticulum)
   Genes: HGNC_4696

195. uptake of fluvastatin by enterocytes
   fluvastatin [extracellular space] + hydrogencarbonate [cytoplasm] <-> fluvastatin [cytoplasm] + hydrogencarbonate [extracellular space]
   Genes: HGNC_10962

196. efflux of fluvastatin into bile for excretion into faeces
   ATP(4-) [cytoplasm] + fluvastatin [cytoplasm] + H2O [cytoplasm] -> ADP(3-) [cytoplasm] + fluvastatin [extracellular space] + H+ [cytoplasm] + phosphate [cytoplasm]

197. efflux of fluvastatin from enterocytes into portal blood
   fluvastatin [cytoplasm] <-> fluvastatin [extracellular space]

198. threo isomer formation of fluvastatin
   fluvastatin -> threo-isomer of fluvastain  (cytoplasm)

199. exit of threo-isomer of fluvastain into hepatic vein for excretion in urine
   threo-isomer of fluvastain [cytoplasm] <-> threo-isomer of fluvastain [extracellular space]

200. FVSitx
   fluvastatin [cytoplasm] <-> fluvastatin [peroxisome]

201. formation of deoxy-fluvastatin-dinor
   coenzyme A(4-) + fluvastatin + 3 H2O + 3 NAD(1-) -> acetyl-CoA(4-) + deoxy-fluvastatin-dinor + hydrogen peroxide + 3 H+ + 3 NADH(2-) + dioxygen  (peroxisome)
   Genes: HGNC_119 and HGNC_3247 and HGNC_5213 and HGNC_82

202. DEOXFVSitx
   deoxy-fluvastatin-dinor [cytoplasm] <-> deoxy-fluvastatin-dinor [peroxisome]

203. FVSitr
   fluvastatin [cytoplasm] <-> fluvastatin [endoplasmic reticulum]

204. oxidation of fluvastatin to 5-hydroxy-fluvastatin in hepatocytes
   fluvastatin + H+ + NADPH(4-) + dioxygen -> 5-hydroxy-fluvastatin + H2O + NADP(3-)  (endoplasmic reticulum)
   Genes: HGNC_2622 or HGNC_2623 or HGNC_2625 or HGNC_2637

205. glucuronidation of 5-hydroxy-fluvastatin
   5-hydroxy-fluvastatin + UDP-alpha-D-glucuronate(3-) -> 5-hydroxy-fluvastatin-glucuronide + H+ + UDP(3-)  (endoplasmic reticulum)

206. 5OHFVSGLUitr
   5-hydroxy-fluvastatin-glucuronide [cytoplasm] <-> 5-hydroxy-fluvastatin-glucuronide [endoplasmic reticulum]

207. glucuronidation of 6-hydroxy-fluvastatin
   5-hydroxy-fluvastatin + UDP-alpha-D-glucuronate(3-) -> 6-hydroxy-fluvastatin-glucuronide + H+ + UDP(3-)  (endoplasmic reticulum)

208. 6OHFVSGLUitr
   6-hydroxy-fluvastatin-glucuronide [cytoplasm] <-> 6-hydroxy-fluvastatin-glucuronide [endoplasmic reticulum]

209. 5OHFVSitr
   5-hydroxy-fluvastatin [endoplasmic reticulum] <-> 5-hydroxy-fluvastatin [cytoplasm]

210. efflux of 5-hydroxy-fluvastatin into bile for excretion into faeces
   5-hydroxy-fluvastatin [cytoplasm] + ATP(4-) [cytoplasm] + H2O [cytoplasm] -> 5-hydroxy-fluvastatin [extracellular space] + ADP(3-) [cytoplasm] + H+ [cytoplasm] + phosphate [cytoplasm]

211. oxidation of fluvastatin to 6-hydroxy-fluvastatin in hepatocytes
   fluvastatin + H+ + NADPH(4-) + dioxygen -> 6-hydroxy-fluvastatin + H2O + NADP(3-)  (endoplasmic reticulum)
   Genes: HGNC_2623

212. 6OHFVSitr
   6-hydroxy-fluvastatin [cytoplasm] <-> 6-hydroxy-fluvastatin [endoplasmic reticulum]

213. glucuronidation of fluvastatin
   fluvastatin + UDP-alpha-D-glucuronate(3-) -> fluvstatin-glucuronide + H+ + UDP(3-)  (endoplasmic reticulum)

214. spontaneous conversion of glucuronide to trans-lactone-fluvastatin in hepatocytes
   fluvstatin-glucuronide -> D-glucuronate + trans-lactone-fluvastatin  (endoplasmic reticulum)

215. hydrolysis of lactone to fluvastatin in hepatocytes
   H2O + trans-lactone-fluvastatin -> fluvastatin  (endoplasmic reticulum)

216. TLACFVSitr
   trans-lactone-fluvastatin [endoplasmic reticulum] <-> trans-lactone-fluvastatin [cytoplasm]

217. exit of trans-lactone-fluvastatin into hepatic vein for excretion in urine
   trans-lactone-fluvastatin [cytoplasm] <-> trans-lactone-fluvastatin [extracellular space]

218. uptake of pitavastatin by enterocytes
   hydrogencarbonate [cytoplasm] + pitavastatin [extracellular space] <-> hydrogencarbonate [extracellular space] + pitavastatin [cytoplasm]
   Genes: HGNC_10956 or HGNC_10962

219. uptake of pravastatin by enterocytes
   hydrogencarbonate [cytoplasm] + pravastatin [extracellular space] <-> hydrogencarbonate [extracellular space] + pravastatin [cytoplasm]
   Genes: HGNC_10962

220. uptake of rosuvastatin by enterocytes
   hydrogencarbonate [cytoplasm] + rosuvastatin [extracellular space] <-> hydrogencarbonate [extracellular space] + rosuvastatin [cytoplasm]
   Genes: HGNC_10956 or HGNC_10962

221. uptake of simvastatin by hepatocytes
   hydrogencarbonate [cytoplasm] + simvastatin lactone form [extracellular space] <-> hydrogencarbonate [extracellular space] + simvastatin lactone form [cytoplasm]
   Genes: HGNC_10959

222. efflux of simvastatin by P-gp from the enterocytes into lumen
   ATP(4-) [cytoplasm] + H2O [cytoplasm] + simvastatin lactone form [cytoplasm] -> ADP(3-) [cytoplasm] + H+ [cytoplasm] + phosphate [cytoplasm] + simvastatin lactone form [extracellular space]
   Genes: HGNC_40

223. uptake of simvastatin by enterocytes
   simvastatin lactone form [extracellular space] <-> simvastatin lactone form [cytoplasm]

224. conversion of simvastatin pro-drug to active form
   H2O + simvastatin lactone form -> H+ + simvastatin dihydroxy acid form  (cytoplasm)
   Genes: HGNC_9206

225. efflux of simvastatin dihydroxy acid form into bile
   ATP(4-) [cytoplasm] + H2O [cytoplasm] + simvastatin dihydroxy acid form [cytoplasm] -> ADP(3-) [cytoplasm] + H+ [cytoplasm] + phosphate [cytoplasm] + simvastatin dihydroxy acid form [extracellular space]
   Genes: HGNC_40

226. efflux of simvastatin dihydroxy acid form into hepatic vein
   simvastatin dihydroxy acid form [cytoplasm] <-> simvastatin dihydroxy acid form [extracellular space]

227. conversion of open acid form to lactone form of simvastatin
   ATP(4-) + simvastatin dihydroxy acid form -> AMP(2-) + diphosphate(3-) + simvastatin lactone form  (cytoplasm)

228. SMVitr
   simvastatin lactone form [cytoplasm] <-> simvastatin lactone form [endoplasmic reticulum]

229. formation of 3'',5''-dihydrodoil simvastatin
   H+ + NADPH(4-) + dioxygen + simvastatin lactone form -> 3',5'-dihydrodiol-simvastatin-lactone form + NADP(3-)  (endoplasmic reticulum)
   Genes: HGNC_2622 or HGNC_2625 or HGNC_2637 or HGNC_2638

230. 35DSMVitr
   3',5'-dihydrodiol-simvastatin-lactone form [endoplasmic reticulum] <-> 3',5'-dihydrodiol-simvastatin-lactone form [cytoplasm]

231. efflux of 3'',5''-dihydrodiol-simvastatin-lactone form into bile
   3',5'-dihydrodiol-simvastatin-lactone form [cytoplasm] + ATP(4-) [cytoplasm] + H2O [cytoplasm] -> 3',5'-dihydrodiol-simvastatin-lactone form [extracellular space] + ADP(3-) [cytoplasm] + H+ [cytoplasm] + phosphate [cytoplasm]

232. oxidation of simvastatin to 6''-beta-hydroxy simvastatin
   H+ + NADPH(4-) + dioxygen + simvastatin lactone form -> 6'-beta-hydroxy simvastatin lactone + H2O + NADP(3-)  (endoplasmic reticulum)
   Genes: HGNC_2622 or HGNC_2625 or HGNC_2637 or HGNC_2638

233. acid catalyzed rearrangement of 6''-beta-hydroxy-simvastatin to 3''-hydroxy simvastatin
   6'-beta-hydroxy simvastatin lactone -> 3'-hydroxy-simvastatin-lactone form  (endoplasmic reticulum)
   Genes: HGNC_2622 or HGNC_2625 or HGNC_2637 or HGNC_2638

234. 3HSMVitr
   3'-hydroxy-simvastatin-lactone form [endoplasmic reticulum] <-> 3'-hydroxy-simvastatin-lactone form [cytoplasm]

235. conversion of 3''-hydroxy simvastatin lactone to acid form
   3'-hydroxy-simvastatin-lactone form + H2O -> 3'-hydroxy-simvastatin-acid form + H+  (cytoplasm)
   Genes: HGNC_9206

236. efflux of 3''-hydroxy-simvastatin-acid form into bile
   3'-hydroxy-simvastatin-acid form [cytoplasm] + ATP(4-) [cytoplasm] + H2O [cytoplasm] -> 3'-hydroxy-simvastatin-acid form [extracellular space] + ADP(3-) [cytoplasm] + H+ [cytoplasm] + phosphate [cytoplasm]

237. 6HSMVitr
   6'-beta-hydroxy simvastatin lactone [endoplasmic reticulum] <-> 6'-beta-hydroxy simvastatin lactone [cytoplasm]

238. conversion of 6''-beta-hydroxy simvastatin lactone to acid form
   6'-beta-hydroxy simvastatin lactone + H2O -> 6'-beta-hydroxy simvastatin acid + H+  (cytoplasm)
   Genes: HGNC_9206

239. efflux of 6''-beta-hydroxy simvastatin acid into bile
   6'-beta-hydroxy simvastatin acid [cytoplasm] + ATP(4-) [cytoplasm] + H2O [cytoplasm] -> 6'-beta-hydroxy simvastatin acid [extracellular space] + ADP(3-) [cytoplasm] + H+ [cytoplasm] + phosphate [cytoplasm]

240. oxidation of simvastatin to 6''-exomethylene lactone form
   H+ + NADPH(4-) + dioxygen + simvastatin lactone form -> 6'-exomethylene-simvastatin-lactone form + 2 H2O + NADP(3-)  (endoplasmic reticulum)
   Genes: HGNC_2622 or HGNC_2625 or HGNC_2637 or HGNC_2638

241. oxidation of 6''-exomethylene simvastatin to 6''-beta-hydroxy carboxy simvastatin lactone form
   6'-exomethylene-simvastatin-lactone form + NADPH(4-) + 2 dioxygen -> 6'-beta-carboxy-simvastatin-lactone form + hydrogen peroxide + NADP(3-)  (endoplasmic reticulum)
   Genes: HGNC_2622 or HGNC_2625 or HGNC_2637 or HGNC_2638

242. 6CSMVitr
   6'-beta-carboxy-simvastatin-lactone form [cytoplasm] <-> 6'-beta-carboxy-simvastatin-lactone form [endoplasmic reticulum]

243. oxidation of 6''-exomethylene simvastatin to 6''-beta-hydroxy methyl simvastatin
   6'-exomethylene-simvastatin-lactone form + H2O + H+ + NADPH(4-) + dioxygen -> 6'-beta-hydroxy-methyl-simvastatin-lactone form + hydrogen peroxide + NADP(3-)  (endoplasmic reticulum)
   Genes: HGNC_2622 or HGNC_2625 or HGNC_2637 or HGNC_2638

244. 6HMSMVitr
   6'-beta-hydroxy-methyl-simvastatin-lactone form [cytoplasm] <-> 6'-beta-hydroxy-methyl-simvastatin-lactone form [endoplasmic reticulum]

245. SMVACIDitr
   simvastatin dihydroxy acid form [cytoplasm] <-> simvastatin dihydroxy acid form [endoplasmic reticulum]

246. glucuronidation of the open acid form of simvastatin
   simvastatin dihydroxy acid form + UDP-alpha-D-glucuronate(3-) -> simvastatin-acyl-glucuronide + UDP(3-)  (endoplasmic reticulum)
   Genes: HGNC_12530 or HGNC_12535

247. beta-glucuronidation of simvastatin-acyl-glucuronide to simvastatin dihydroxy acid form
   H2O + simvastatin-acyl-glucuronide -> D-glucuronate + H+ + simvastatin dihydroxy acid form  (endoplasmic reticulum)
   Genes: HGNC_4696

248. spontaneous conversion of glucuronide to lactone form of simvastatin
   simvastatin-acyl-glucuronide -> D-glucuronate + simvastatin lactone form  (endoplasmic reticulum)

249. efflux of rosuvastatin by BCRP from the enterocytes into lumen
   ATP(4-) [cytoplasm] + H2O [cytoplasm] + rosuvastatin [cytoplasm] -> ADP(3-) [cytoplasm] + H+ [cytoplasm] + phosphate [cytoplasm] + rosuvastatin [extracellular space]
   Genes: HGNC_74

250. exit of rosuvastatin into hepatic vein
   rosuvastatin [cytoplasm] <-> rosuvastatin [extracellular space]

251. RSVitr
   rosuvastatin [cytoplasm] <-> rosuvastatin [endoplasmic reticulum]

252. glucuronidation of rosuvastatin in hepatocytes
   rosuvastatin + 2 UDP-alpha-D-glucuronate(3-) -> rosuvastatin-glucuronide + 2 UDP(3-)  (endoplasmic reticulum)

253. spontaneous conversion to rosuvastatin-5S-lactone in hepatocytes
   rosuvastatin-glucuronide -> 2 D-glucuronate + rosuvastatin-5S-lactone  (endoplasmic reticulum)

254. RSVLACitr
   rosuvastatin-5S-lactone [cytoplasm] <-> rosuvastatin-5S-lactone [endoplasmic reticulum]

255. beta-glucuronidase of rosuvastatin-glucuronide in hepatocytes
   2 H2O + rosuvastatin-glucuronide -> 2 D-glucuronate + 2 H+ + rosuvastatin  (endoplasmic reticulum)

256. isomerization of pravastatin to 3''-alpha-iso-pravastatin in hepatocytes
   pravastatin -> 3-alpha-iso-pravastatin  (cytoplasm)

257. isomerization of pravastatin to 6''-epi-pravastatin in hepatocytes
   pravastatin -> 6-epipravastatin  (cytoplasm)

258. pravastatin efflux into lumen for excretion into feces
   ATP(4-) [cytoplasm] + H2O [cytoplasm] + pravastatin [cytoplasm] -> ADP(3-) [cytoplasm] + H+ [cytoplasm] + phosphate [cytoplasm] + pravastatin [extracellular space]
   Genes: HGNC_53 or HGNC_74

259. uptake of pravastatin by enterocytes via proton coupled mechanism
   H+ [extracellular space] + pravastatin [extracellular space] <-> H+ [cytoplasm] + pravastatin [cytoplasm]

260. pravastatin exit into portal blood
   pravastatin [cytoplasm] <-> pravastatin [extracellular space]

261. PVSitr
   pravastatin [cytoplasm] <-> pravastatin [endoplasmic reticulum]

262. conversion of pravastatin to 3''-alpha-5''-beta-dihydroxy pravastatin in entercoytes
   H+ + 2 NADPH(4-) + 2 dioxygen + pravastatin -> 3'-alpha,5'beta-dihydroxy-pravastatin / 3'-alpha5'beta6'beta-trihydroxy pravastatin + 2 H2O + 2 NADP(3-)  (endoplasmic reticulum)
   Genes: HGNC_2637

263. oxidation of pravastatin to 3''-hydroxy pravastatin in hepatocytes
   H+ + NADPH(4-) + dioxygen + pravastatin -> 3'-S-hydroxy-pravastatin + H2O + NADP(3-)  (endoplasmic reticulum)
   Genes: HGNC_2637 or (HGNC_2645 and HGNC_2646)

264. glucuronidation of pravastatin in hepatocytes
   pravastatin + UDP-alpha-D-glucuronate(3-) -> H+ + pravastatin glucuronide + UDP(3-)  (endoplasmic reticulum)

265. PVSGLUCitr
   pravastatin glucuronide [endoplasmic reticulum] <-> pravastatin glucuronide [cytoplasm]

266. efflux of pravastatin glucuronide into bile
   ATP(4-) [cytoplasm] + H2O [cytoplasm] + pravastatin glucuronide [cytoplasm] -> ADP(3-) [cytoplasm] + H+ [cytoplasm] + phosphate [cytoplasm] + pravastatin glucuronide [extracellular space]
   Genes: HGNC_42 or HGNC_53 or HGNC_74

267. exit of pravastatin glucuronide into hepatic vein
   pravastatin glucuronide [cytoplasm] <-> pravastatin glucuronide [extracellular space]

268. formation of triol metabolite of pravastatin in hepatocytes
   2 H+ + 2 NADPH(4-) + 2 dioxygen + pravastatin -> hydrogen peroxide + 2 NADP(3-) + triol metabolite of pravastatin  (endoplasmic reticulum)
   Genes: HGNC_2637

269. oxidation of triol metabolite to 3-keto-5,6,-dihydroxy-pravastatin in hepatocytes
   H+ + NADPH(4-) + dioxygen + triol metabolite of pravastatin -> 3-keto-5,6,-dihydroxy-pravastatin + 2 H2O + NADP(3-)  (endoplasmic reticulum)
   Genes: HGNC_2637

270. 56DHPVSitr
   3-keto-5,6,-dihydroxy-pravastatin [endoplasmic reticulum] <-> 3-keto-5,6,-dihydroxy-pravastatin [cytoplasm]

271. efflux of 3-keto-5,6,-dihydroxy-pravastatin into bile
   3-keto-5,6,-dihydroxy-pravastatin [cytoplasm] + ATP(4-) [cytoplasm] + H2O [cytoplasm] -> 3-keto-5,6,-dihydroxy-pravastatin [extracellular space] + ADP(3-) [cytoplasm] + H+ [cytoplasm] + phosphate [cytoplasm]
   Genes: HGNC_42 or HGNC_53 or HGNC_74

272. exit of 3-keto-5,6,-dihydroxy-pravastatin into hepatic vein
   3-keto-5,6,-dihydroxy-pravastatin [cytoplasm] <-> 3-keto-5,6,-dihydroxy-pravastatin [extracellular space]

273. TRIPVSitr
   triol metabolite of pravastatin [endoplasmic reticulum] <-> triol metabolite of pravastatin [cytoplasm]

274. efflux of triol metabolite of pravastatin into bile
   ATP(4-) [cytoplasm] + H2O [cytoplasm] + triol metabolite of pravastatin [cytoplasm] -> ADP(3-) [cytoplasm] + H+ [cytoplasm] + phosphate [cytoplasm] + triol metabolite of pravastatin [extracellular space]
   Genes: HGNC_42 or HGNC_53 or HGNC_74

275. exit of triol metabolite of pravastatin into hepatic vein
   triol metabolite of pravastatin [cytoplasm] <-> triol metabolite of pravastatin [extracellular space]

276. efflux of pitavastatin by BCRP from the enterocytes into lumen
   ATP(4-) [cytoplasm] + H2O [cytoplasm] + pitavastatin [cytoplasm] -> ADP(3-) [cytoplasm] + H+ [cytoplasm] + phosphate [cytoplasm] + pitavastatin [extracellular space]
   Genes: HGNC_74

277. efflux of pitavastatin from enterocytes into portal blood
   pitavastatin [cytoplasm] <-> pitavastatin [extracellular space]

278. PTVSTitr
   pitavastatin [cytoplasm] <-> pitavastatin [endoplasmic reticulum]

279. glucuronidation of pitavastatin in hepatocytes
   pitavastatin + 2 UDP-alpha-D-glucuronate(3-) -> pitavastatin-glucuronide + 2 UDP(3-)  (endoplasmic reticulum)
   Genes: HGNC_12530 or HGNC_12535 or HGNC_12536 or HGNC_12538 or HGNC_12554

280. spontaneous conversion of glucuronide to lactone form of pitavastatin in hepatocytes
   pitavastatin-glucuronide -> 2 D-glucuronate + pitavastatin-lactone  (endoplasmic reticulum)

281. hydrolysis of latone to free acid form of pitavastatin in hepatocytes
   2 H2O + pitavastatin-lactone -> 2 H+ + pitavastatin  (endoplasmic reticulum)
   Genes: HGNC_9206

282. oxidation of pitavastatin to pitavastatin-M13 in hepatocytes
   H+ + NADPH(4-) + 2 dioxygen + pitavastatin -> hydrogen peroxide + NADP(3-) + pitavastatin-M13  (endoplasmic reticulum)
   Genes: HGNC_2622 or HGNC_2623

283. PTVSTM13itr
   pitavastatin-M13 [endoplasmic reticulum] <-> pitavastatin-M13 [cytoplasm]

284. PTVSTM13te
   pitavastatin-M13 [cytoplasm] <-> pitavastatin-M13 [extracellular space]

285. oxidation of pitavastatin to pitavastatin-M3 in hepatocytes
   dioxygen + pitavastatin -> 2 H2O + pitavastatin-M3  (endoplasmic reticulum)
   Genes: HGNC_2637

286. PTVSTM3itr
   pitavastatin-M3 [cytoplasm] <-> pitavastatin-M3 [endoplasmic reticulum]

287. PTVSTLACitr
   pitavastatin-lactone [endoplasmic reticulum] <-> pitavastatin-lactone [cytoplasm]

288. exit of pravastatin-lactone into hepatic vein
   pitavastatin-lactone [cytoplasm] <-> pitavastatin-lactone [extracellular space]

289. efflux of Torasemide into hepatic vein
   chloride [extracellular space] + Torasemide [cytoplasm] <-> chloride [cytoplasm] + Torasemide [extracellular space]

290. uptake of Losartan-E3174 into hepatocytes
   chloride [cytoplasm] + Losartan-E3174/ losartan-M6 [extracellular space] <-> chloride [extracellular space] + Losartan-E3174/ losartan-M6 [cytoplasm]

291. uptake of Losartan-N2-glucuronide / Losartan-M7 into hepatocytes
   chloride [cytoplasm] + Losartan-N2-glucuronide / Losartan-M7 [extracellular space] <-> chloride [extracellular space] + Losartan-N2-glucuronide / Losartan-M7 [cytoplasm]

292. uptake of losartan via antiport into enterocytes
   chloride [cytoplasm] + Losartan [extracellular space] <-> chloride [extracellular space] + Losartan [cytoplasm]

293. efflux of Torasemide-M1 into hepatic vein
   chloride [extracellular space] + Torasemide-M1 [cytoplasm] <-> chloride [cytoplasm] + Torasemide-M1 [extracellular space]

294. efflux of Torasemide-M3 into hepatic vein
   chloride [extracellular space] + Torasemide-M3 [cytoplasm] <-> chloride [cytoplasm] + Torasemide-M3 [extracellular space]

295. efflux of Torasemide-M5 into hepatic vein
   chloride [extracellular space] + Torasemide-M5 [cytoplasm] <-> chloride [cytoplasm] + Torasemide-M5 [extracellular space]

296. efflux of losartan by P-gp from the enterocytes into lumen
   ATP(4-) [cytoplasm] + H2O [cytoplasm] + Losartan [cytoplasm] -> ADP(3-) [cytoplasm] + H+ [cytoplasm] + Losartan [extracellular space] + phosphate [cytoplasm]
   Genes: HGNC_40

297. uptake of losartan via diffusion into enterocytes
   Losartan [extracellular space] <-> Losartan [cytoplasm]

298. LSTNitr
   Losartan [cytoplasm] <-> Losartan [endoplasmic reticulum]

299. oxidation of losartan to active metabolite EXP3174 (M6) in hepatocytes
   Losartan + dioxygen -> H2O + H+ + Losartan-E3174/ losartan-M6  (endoplasmic reticulum)
   Genes: HGNC_2623 or HGNC_2637

300. glucuronidation of losartan-M6 to losartan-M4 in hepatocytes
   Losartan-E3174/ losartan-M6 + UDP-alpha-D-glucuronate(3-) -> Losartan-M4 (glucuronide derivative) + UDP(3-)  (endoplasmic reticulum)

301. LSTNM4itr
   Losartan-M4 (glucuronide derivative) [cytoplasm] <-> Losartan-M4 (glucuronide derivative) [endoplasmic reticulum]

302. LST4EXPitr
   Losartan-E3174/ losartan-M6 [endoplasmic reticulum] <-> Losartan-E3174/ losartan-M6 [cytoplasm]

303. uptake of Losartan-E3174 into hepatocytes via diffusion
   Losartan-E3174/ losartan-M6 [extracellular space] <-> Losartan-E3174/ losartan-M6 [cytoplasm]

304. formation of losartan-N1-glucuronide in hepatocytes
   Losartan + UDP-alpha-D-glucuronate(3-) -> Losartan-N1-glucuronide + UDP(3-)  (endoplasmic reticulum)
   Genes: HGNC_12531

305. LSTN1GLUCitr
   Losartan-N1-glucuronide [cytoplasm] <-> Losartan-N1-glucuronide [endoplasmic reticulum]

306. oxidation of losartan to Losartan-M1 in hepatocytes
   H+ + Losartan + NADPH(4-) + dioxygen -> H2O + Losartan-M1 + NADP(3-)  (endoplasmic reticulum)
   Genes: HGNC_2623 or HGNC_2637

307. LSTNM1itr
   Losartan-M1 [cytoplasm] <-> Losartan-M1 [endoplasmic reticulum]

308. oxidation of losartan to Losartan-M2 in hepatocytes
   H+ + Losartan + NADPH(4-) + dioxygen -> H2O + Losartan-M2 + NADP(3-)  (endoplasmic reticulum)
   Genes: HGNC_2623 or HGNC_2637

309. LSTNM2itr
   Losartan-M2 [cytoplasm] <-> Losartan-M2 [endoplasmic reticulum]

310. oxidation of losartan to Losartan-M5 in hepatocytes
   H+ + Losartan + NADPH(4-) + dioxygen -> H2O + Losartan-M5 + NADP(3-)  (endoplasmic reticulum)
   Genes: HGNC_2623 or HGNC_2637

311. LSTNM5itr
   Losartan-M5 [cytoplasm] <-> Losartan-M5 [endoplasmic reticulum]

312. glucuronidation of losartan to losartan-M7/Losartan-N2-glucuronide in hepatocytes
   Losartan + UDP-alpha-D-glucuronate(3-) -> Losartan-N2-glucuronide / Losartan-M7 + UDP(3-)  (endoplasmic reticulum)
   Genes: HGNC_12530 or HGNC_12531 or HGNC_12535 or HGNC_12536 or HGNC_12539 or HGNC_12540 or HGNC_12541 or HGNC_12547 or HGNC_12554

313. LSTNM7itr
   Losartan-N2-glucuronide / Losartan-M7 [endoplasmic reticulum] <-> Losartan-N2-glucuronide / Losartan-M7 [cytoplasm]

314. uptake of Losartan-N2-glucuronide / Losartan-M7 into hepatocytes via diffusion
   Losartan-N2-glucuronide / Losartan-M7 [extracellular space] <-> Losartan-N2-glucuronide / Losartan-M7 [cytoplasm]

315. uptake of torasemide into enterocytes via diffusion
   Torasemide [extracellular space] <-> Torasemide [cytoplasm]

316. TMDitr
   Torasemide [cytoplasm] <-> Torasemide [endoplasmic reticulum]

317. tolyl methylhydroxylation of torasemide in hepatocytes
   H+ + NADPH(4-) + dioxygen + Torasemide -> H2O + NADP(3-) + Torasemide-M1  (endoplasmic reticulum)
   Genes: HGNC_2623

318. oxidation of torasemide-M1 to M5 in hepatocytes
   dioxygen + Torasemide-M1 -> H2O + H+ + Torasemide-M5  (endoplasmic reticulum)
   Genes: HGNC_2623

319. TMDM5itr
   Torasemide-M5 [cytoplasm] <-> Torasemide-M5 [endoplasmic reticulum]

320. TMDM1itr
   Torasemide-M1 [endoplasmic reticulum] <-> Torasemide-M1 [cytoplasm]

321. hydroxylation of torasemide to torasemide-M3 in hepatocytes
   H+ + NADPH(4-) + dioxygen + Torasemide -> H2O + NADP(3-) + Torasemide-M3  (endoplasmic reticulum)

322. TMDM3itr
   Torasemide-M3 [cytoplasm] <-> Torasemide-M3 [endoplasmic reticulum]

323. efflux of AM1Ac-cyclosporine into hepatic vein
   AM1Ac (cyclosporine) [cytoplasm] <-> AM1Ac (cyclosporine) [extracellular space]

324. efflux of AM1c-glucuronide into bile
   AM1c-glucuronide (cyclosporine) [cytoplasm] + ATP(4-) [cytoplasm] + H2O [cytoplasm] -> ADP(3-) [cytoplasm] + AM1c-glucuronide (cyclosporine) [extracellular space] + H+ [cytoplasm] + phosphate [cytoplasm]

325. release of S-carboxy ibuprofen glucuronide into hepatic vein
   S-carboxy ibuprofen glucuronide [cytoplasm] <-> S-carboxy ibuprofen glucuronide [extracellular space]

326. release of R-carboxy ibuprofen into hepatic vein
   R-carboxy ibuprofen [cytoplasm] <-> R-carboxy ibuprofen [extracellular space]

327. release of S-carboxy ibuprofen into hepatic vein
   S-carboxy ibuprofen [cytoplasm] <-> S-carboxy ibuprofen [extracellular space]

328. exit of deoxy-fluvastatin-dinor into hepatic vein for excretion in urine
   deoxy-fluvastatin-dinor [cytoplasm] <-> deoxy-fluvastatin-dinor [extracellular space]

329. efflux of N-desisopropyl-fluvastatin into bile for excretion into faeces
   ATP(4-) [cytoplasm] + N-desisopropyl-fluvastatin [cytoplasm] + H2O [cytoplasm] -> ADP(3-) [cytoplasm] + N-desisopropyl-fluvastatin [extracellular space] + H+ [cytoplasm] + phosphate [cytoplasm]

330. efflux of 31-O-Desmethyl,19-Hydroxy,37, 39-Epoxy-tacrolimus into bile
   ATP(4-) [cytoplasm] + 31-O-Desmethyl,19-Hydroxy,37, 39-Epoxy-tacrolimus [cytoplasm] + H2O [cytoplasm] -> ADP(3-) [cytoplasm] + 31-O-Desmethyl,19-Hydroxy,37, 39-Epoxy-tacrolimus [extracellular space] + H+ [cytoplasm] + phosphate [cytoplasm]

331. exit of 31-O-Desmethyl,19-Hydroxy,37, 39-Epoxy-tacrolimus into hepatic vein
   31-O-Desmethyl,19-Hydroxy,37, 39-Epoxy-tacrolimus [cytoplasm] -> 31-O-Desmethyl,19-Hydroxy,37, 39-Epoxy-tacrolimus [extracellular space]

332. exit of des-isopropyl-dihydro-fluvastatin-tetranor-glucuronide into hepatic vein for excretion in urine
   des-isopropyl-dihydro-fluvastatin-tetranor-glucuronide [cytoplasm] <-> des-isopropyl-dihydro-fluvastatin-tetranor-glucuronide [extracellular space]

333. exit of des-isopropyl-dihydro-fluvastatin-tetranor into hepatic vein for excretion in urine
   des-isopropyl-dihydro-fluvastatin-tetranor [cytoplasm] <-> des-isopropyl-dihydro-fluvastatin-tetranor [extracellular space]

334. efflux of glucuronide-conjugate of 3-methoxy-acetaminophen into hepatic vein
   ATP(4-) [cytoplasm] + glucuronide-conjugate of 3-methoxy-acetaminophen [cytoplasm] + H2O [cytoplasm] -> ADP(3-) [cytoplasm] + glucuronide-conjugate of 3-methoxy-acetaminophen [extracellular space] + H+ [cytoplasm] + phosphate [cytoplasm]

335. glucuronidation of thiomethyl-acetaminophen conjugate in hepatocytes
   thiomethyl-conjugate-acetaminophen + UDP-alpha-D-glucuronate(3-) -> glucuronide-thiomethyl-acetaminophen conjugate + H+ + UDP(3-)  (endoplasmic reticulum)

336. GTACMPitr
   glucuronide-thiomethyl-acetaminophen conjugate [cytoplasm] <-> glucuronide-thiomethyl-acetaminophen conjugate [endoplasmic reticulum]

337. efflux of glucuronide-thiomethyl-acetaminophen conjugate into hepatic vein
   ATP(4-) [cytoplasm] + glucuronide-thiomethyl-acetaminophen conjugate [cytoplasm] + H2O [cytoplasm] -> ADP(3-) [cytoplasm] + glucuronide-thiomethyl-acetaminophen conjugate [extracellular space] + H+ [cytoplasm] + phosphate [cytoplasm]

338. efflux of Losartan-N1-glucuronide into hepatic vein
   Losartan-N1-glucuronide [cytoplasm] <-> Losartan-N1-glucuronide [extracellular space]

339. efflux of Losartan-M1 into hepatic vein
   Losartan-M1 [cytoplasm] <-> Losartan-M1 [extracellular space]

340. efflux of Losartan-M2 into hepatic vein
   Losartan-M2 [cytoplasm] <-> Losartan-M2 [extracellular space]

341. efflux of Losartan-M4 (glucuronide derivative) into hepatic vein
   Losartan-M4 (glucuronide derivative) [cytoplasm] <-> Losartan-M4 (glucuronide derivative) [extracellular space]

342. efflux of Losartan-M5 into hepatic vein
   Losartan-M5 [cytoplasm] <-> Losartan-M5 [extracellular space]